One subsystem of GCA_014131695.1 (dienerlab/2026_strain_course), a genome-scale metabolic model of an organism or community that the file does not name: 5 reactions and 2 genes.

1. L-Threonine:NAD+ oxidoreductase, EC 1.1.1.103
   NAD + L-Threonine → H+ + NADH + L-2-Amino-acetoacetate  (cytosol)
   Genes: CP036346_1_1052

2. Tyramine:oxygen oxidoreductase(deaminating)(flavin-containing), EC 1.4.3.4
   H2O + O2 + Tyramine → NH3 + H2O2 + 4-Hydroxyphenylacetaldehyde  (cytosol)
   Genes: CP036346_1_95

3. Aminoacetone:oxygen oxidoreductase(deaminating)(flavin-containing), EC 1.4.3.4
   H2O + O2 + Aminoacetone → NH3 + H2O2 + 2-Oxopropanal  (cytosol)
   Genes: CP036346_1_95

4. Phenethylamine:oxygen oxidoreductase (deaminating), EC 1.4.3.4
   H2O + O2 + Phenethylamine → NH3 + H2O2 + alpha-Tolualdehyde  (cytosol)
   Genes: CP036346_1_95

5. 4-(2-Aminoethyl)-1,2-benzenediol:oxygen oxidoreductase(deaminating)(flavin-containing), EC 1.4.3.4
   H2O + O2 + Dopamine → NH3 + H2O2 + Protocatechuatealdehyde  (cytosol)
   Genes: CP036346_1_95

Genes: CP036346_1_1052, CP036346_1_95

Subsystem: L-threonine degradation III (to methylglyoxal)